De Novo Triacylglycerol Biosynthesis TG(10:0/8:0/a-13:0) (SMP0108745, PW109787)

Organism: Bos taurus
Category: Metabolic

Description:
A triglyceride (TG, triacylglycerol, TAG, or triacylglyceride) is an ester derived from glycerol and three fatty acids. Triglycerides are the main constituents of body fat in humans and other animals, as well as vegetable fat. They are also present in the blood to enable the bidirectional transference of adipose fat and blood glucose from the liver, and are a major component of human skin oils (Wikipedia). De novo biosynthesis of triglycerides is also known as the phosphatidic acid pathway, and it is mainly associated with the liver and adipose tissue. All membrane-localized enzymes are coloured dark green in the image. First, dihydroxyacetone phosphate (or glycerone phosphate) from glycolysis is used by the cytosolic enzyme glycerol-3-phosphate dehydrogenase [NAD(+)] to synthesize sn-glycerol 3-phosphate. Second, the mitochondrial outer membrane enzyme glycerol-3-phosphate acyltransferase esterifies an acyl-group to the sn-1 position of sn-glycerol 3-phosphate to form 1-acyl-sn-glycerol 3-phosphate (lysophosphatidic acid or LPA). The next three steps are localized to the endoplasmic reticulum membrane. The enzyme 1-acyl-sn-glycerol-3-phosphate acyltransferase converts LPA into phosphatidic acid (1,2-diacyl-sn-glycerol 3-phosphate) by esterifying an acyl-group to the sn-2 position of the glycerol backbone. Next, magnesium-dependent phosphatidate phosphatase catalyzes the conversion of phosphatidic acid into diacylglycerol. Last, the enzyme diacylglycerol O-acyltransferase synthesizes triacylglycerol from diacylglycerol and a fatty acyl-CoA.

Reactions:
1. NADH + Dihydroxyacetone phosphate + Hydrogen Ion => NAD + Glycerol 3-phosphate; catalysed by Glycerol-3-phosphate dehydrogenase [NAD(+)], cytoplasmic (GPD1)
2. Decanoyl-CoA + Glycerol 3-phosphate => Coenzyme A + LPA(10:0/0:0); catalysed by Dihydroxyacetone phosphate acyltransferase (GNPAT)
3. Transport: LPA(10:0/0:0) [Mitochondrial Outer Membrane] => LPA(10:0/0:0) [Endoplasmic Reticulum Membrane]
4. LPA(10:0/0:0) + Octanoyl-CoA => Coenzyme A + PA(10:0/8:0); catalysed by 1-acyl-sn-glycerol-3-phosphate acyltransferase alpha (AGPAT1)
5. Water + PA(10:0/8:0) => DG(10:0/8:0/0:0) + Phosphate; catalysed by Lipin 1 (LPIN1)
6. Anteisotridecanoyl-CoA + DG(10:0/8:0/0:0) => Coenzyme A + TG(10:0/8:0/a-13:0); catalysed by Diacylglycerol O-acyltransferase 1 (DGAT1)

Linked pathways:
Glycolysis via Dihydroxyacetone phosphate

Proteins:
Glycerol-3-phosphate dehydrogenase [NAD(+)], cytoplasmic (GPD1, Q5EA88); Dihydroxyacetone phosphate acyltransferase (GNPAT, A4IF87); Lipin 1 (LPIN1, E1BPE8); Diacylglycerol O-acyltransferase 1 (DGAT1, Q8MK44); 1-acyl-sn-glycerol-3-phosphate acyltransferase alpha (AGPAT1, Q95JH2)

Metabolites:
Anteisotridecanoyl-CoA; Coenzyme A; DG(10:0/8:0/0:0); Decanoyl-CoA; Dihydroxyacetone phosphate; Glycerol 3-phosphate; Hydrogen Ion; LPA(10:0/0:0); NAD; NADH; Octanoyl-CoA; PA(10:0/8:0); Phosphate; TG(10:0/8:0/a-13:0); Water